One subsystem of Bacillota_E_sp_3 (MetabioinfomicsLab/Sanguineti_2025_code), a genome-scale metabolic model of an organism or community that the file does not name: 4 reactions and 2 genes.

reaction | equation | compartment | EC | gene rule | PMID
Biotin:CoA ligase (AMP-forming) | ATP + BIOT → PPi + Biotinyl-5-AMP | cytosol | 6.3.4.15 | mca_mca_bin_173119_contig_140896_2444_1482 | -
Biotinyl-5'-AMP:apo-[carboxylase] ligase (AMP-forming) | Biotinyl-5-AMP + Apo-[carboxylase] → H+ + AMP + Holo-[carboxylase] | cytosol | 6.3.4.15 | mca_mca_bin_173119_contig_140896_2444_1482 | -
6-Carboxyhexanoyl-CoA:L-alanine C-carboxyhexanoyltransferase (decarboxylating) | H+ + L-Alanine + Pimeloyl-CoA → CO2 + CoA + 8-Amino-7-oxononanoate | cytosol | 2.3.1.47 | mca_mca_bin_173119_contig_36271_1664_2839 | -
Biotin:apo-[acetyl-CoA:carbondioxide ligase (ADP-forming)] ligase (AMP-forming) | ATP + BIOT + Apo-[acetyl-CoA carboxylase] → H+ + AMP + PPi + Holo-[acetyl-CoA carboxylase] | cytosol | 6.3.4.15 | mca_mca_bin_173119_contig_140896_2444_1482 | -

Genes: mca_mca_bin_173119_contig_140896_2444_1482, mca_mca_bin_173119_contig_36271_1664_2839

Subsystem: seed.pwy289